Cardiolipin Biosynthesis CL(16:0/16:1(9Z)/18:4(6Z,9Z,12Z,15Z)/18:0) (SMP0301710)

Organism: Mus musculus
Category: Metabolite Pathway / Metabolic

Description:
Cardiolipin (CL) is an important component of the inner mitochondrial membrane where it constitutes about 20% of the total lipid composition. It is essential for the optimal function of numerous enzymes that are involved in mitochondrial energy metabolism (Wikipedia). Cardiolipin biosynthesis occurs mainly in the mitochondria, but there also exists an alternative synthesis route for CDP-diacylglycerol that takes place in the endoplasmic reticulum. This second route may supplement this pathway. All membrane-localized enzymes are coloured dark green in the image. First, dihydroxyacetone phosphate (or glycerone phosphate) from glycolysis is used by the cytosolic enzyme glycerol-3-phosphate dehydrogenase [NAD(+)] to synthesize sn-glycerol 3-phosphate. Second, the mitochondrial outer membrane enzyme glycerol-3-phosphate acyltransferase esterifies an acyl-group to the sn-1 position of sn-glycerol 3-phosphate to form 1-acyl-sn-glycerol 3-phosphate (lysophosphatidic acid or LPA). Third, the enzyme 1-acyl-sn-glycerol-3-phosphate acyltransferase converts LPA into phosphatidic acid (PA or 1,2-diacyl-sn-glycerol 3-phosphate) by esterifying an acyl-group to the sn-2 position of the glycerol backbone. PA is then transferred to the inner mitochondrial membrane to continue cardiolipin synthesis. Fourth, magnesium-dependent phosphatidate cytidylyltransferase catalyzes the conversion of PA into CDP-diacylglycerol. Fifth, CDP-diacylglycerol--glycerol-3-phosphate 3-phosphatidyltransferase synthesizes phosphatidylglycerophosphate (PGP). Sixth, phosphatidylglycerophosphatase and protein-tyrosine phosphatase dephosphorylates PGP to form phosphatidylglycerol (PG). Last, cardiolipin synthase catalyzes the synthesis of cardiolipin by transferring a phosphatidyl group from a second CDP-diacylglycerol to PG. It requires a divalent metal cation cofactor.

References:
PMID 3027100, PMID 3755721, PMID 3015943, PMID 1721057, PMID 16682971, PMID 16141072